De Novo Triacylglycerol Biosynthesis TG(i-21:0/8:0/i-17:0) (PW166306)

Organism: Bos taurus
Category: Metabolic
Propagated by homology from PW041983

Description
A triglyceride (TG, triacylglycerol, TAG, or triacylglyceride) is an ester derived from glycerol and three fatty acids. Triglycerides are the main constituents of body fat in humans and other animals, as well as vegetable fat. They are also present in the blood to enable the bidirectional transference of adipose fat and blood glucose from the liver, and are a major component of human skin oils. (Wikipedia) De novo biosynthesis of triglycerides is also known as the phosphatidic acid pathway, and it is mainly associated with the liver and adipose tissue. All membrane-localized enzymes are coloured dark green in the image. First, dihydroxyacetone phosphate (or glycerone phosphate) from glycolysis is used by the cytosolic enzyme glycerol-3-phosphate dehydrogenase [NAD(+)] to synthesize sn-glycerol 3-phosphate. Second, the mitochondrial outer membrane enzyme glycerol-3-phosphate acyltransferase esterifies an acyl-group to the sn-1 position of sn-glycerol 3-phosphate to form 1-acyl-sn-glycerol 3-phosphate (lysophosphatidic acid or LPA). The next three steps are localized to the endoplasmic reticulum membrane. The enzyme 1-acyl-sn-glycerol-3-phosphate acyltransferase converts LPA into phosphatidic acid (1,2-diacyl-sn-glycerol 3-phosphate) by esterifying an acyl-group to the sn-2 position of the glycerol backbone. Next, magnesium-dependent phosphatidate phosphatase catalyzes the conversion of phosphatidic acid into diacylglycerol. Last, the enzyme diacylglycerol O-acyltransferase synthesizes triacylglycerol from diacylglycerol and a fatty acyl-CoA.

Reactions among these elements
1. Dihydroxyacetone phosphate + NADH => Glycerol 3-phosphate + NAD; enzyme: Glycerol-3-phosphate dehydrogenase [NAD(+)], cytoplasmic (GPD1)
2. Isoheneicosanoyl-CoA + Glycerol 3-phosphate => Coenzyme A + LysoPA(i-21:0/0:0); enzyme: Glycerol-3-phosphate acyltransferase (GNPAT)
3. LysoPA(i-21:0/0:0) + Octanoyl-CoA => Coenzyme A + PA(i-21:0/8:0); enzyme: 1-Acyl-sn-glycerol-3-phosphate acyltransferase
4. PA(i-21:0/8:0) + Water => DG(i-21:0/8:0/0:0) + Phosphate; enzyme: Phosphatidate phosphatase
5. DG(i-21:0/8:0/0:0) + Isoheptadecanoyl-CoA => TG(i-21:0/8:0/i-17:0) + Coenzyme A; enzyme: Diacylglycerol O-acyltransferase

Proteins
Glycerol-3-phosphate dehydrogenase [NAD(+)], cytoplasmic (GPD1, Q5EA88)

Metabolites
Coenzyme A; DG(i-21:0/8:0/0:0); Dihydroxyacetone phosphate; Glycerol 3-phosphate; Hydrogen Ion; Isoheneicosanoyl-CoA; Isoheptadecanoyl-CoA; LysoPA(i-21:0/0:0); NAD; NADH; Octanoyl-CoA; PA(i-21:0/8:0); Phosphate; TG(i-21:0/8:0/i-17:0); Water